One subsystem of bin93.mdl (vicru93/Community-scale-metabolic-modelling-in-AD), a genome-scale metabolic model of an organism or community that the file does not name: 3 reactions and 8 genes.
The model file names no subsystems; reactions are grouped by the subsystem or pathway that their identifiers have in BiGG, VMH, KEGG or MetaCyc, so a group may be only a fragment of its pathway.

- L-Aspartate + H+ -> CO2 + beta-Alanine in the cytosol. L-aspartate 1-carboxy-lyase (beta-alanine-forming) (EC 4.1.1.15, 4.1.1.11), encoded by bin93.fa_assembly.RAST.CDS.2106_mRNA and bin93.fa_assembly.RAST.CDS.2106.
- NADH + 2 H+ + beta-Alanine <-> H2O + NAD + 3-Aminopropanal in the cytosol. 3-aminopropanal:NAD+ oxidoreductase (EC 1.2.1.5, 1.2.1.3, 1.2.1.-, 1.2.1.19), encoded by bin93.fa_assembly.RAST.CDS.351 and bin93.fa_assembly.RAST.CDS.351_mRNA.
- ATP + beta-Alanine + Pantoate -> PPi + AMP + 2 H+ + PAN in the cytosol. (R)-Pantoate:beta-alanine ligase (AMP-forming) (EC 6.3.2.1), encoded by bin93.fa_assembly.RAST.CDS.2105 and bin93.fa_assembly.RAST.CDS.1470 and bin93.fa_assembly.RAST.CDS.2105_mRNA and bin93.fa_assembly.RAST.CDS.1470_mRNA.

Genes: bin93.fa_assembly.RAST.CDS.2106_mRNA, bin93.fa_assembly.RAST.CDS.2106, bin93.fa_assembly.RAST.CDS.351, bin93.fa_assembly.RAST.CDS.351_mRNA, bin93.fa_assembly.RAST.CDS.2105, bin93.fa_assembly.RAST.CDS.1470, bin93.fa_assembly.RAST.CDS.2105_mRNA, bin93.fa_assembly.RAST.CDS.1470_mRNA

Subsystem: beta-Alanine metabolism